Terpenoid backbone biosynthesis in Lactobacillus helveticus H10
Subsystem of Lactobacillus helveticus H10 (Tjmoutinho/Lactobacillus), a genome-scale metabolic model of Lactobacillus helveticus H10. It holds 9 reactions and 8 genes.
The model file names no subsystems; reactions are grouped by the subsystem or pathway that their identifiers have in BiGG, VMH, KEGG or MetaCyc, so a group may be only a fragment of its pathway.

1. ATP:(R)-mevalonate 5-phosphotransferase, EC 2.7.1.36
   ATP + Mevalonic acid <-> ADP + H+ + 5-phosphomevalonate  (cytosol)
   Genes: 767462_._3_._peg_._987 or 767462_._3_._peg_._24

2. ATP:(R)-5-phosphomevalonate phosphotransferase, EC 2.7.4.2
   ATP + H+ + 5-phosphomevalonate <-> ADP + 5-diphosphomevalonate  (cytosol)
   Genes: 767462_._3_._peg_._985

3. ATP:(R)-5-diphosphomevalonate carboxy-lyase (adding ATP; isopentenyl-diphosphate-forming), EC 4.1.1.33
   ATP + 5-diphosphomevalonate -> ADP + Phosphate + CO2 + Isopentenyldiphosphate  (cytosol)
   Genes: 767462_._3_._peg_._986

4. Isopentenyl-diphosphate delta3-delta2-isomerase, EC 5.3.3.2
   Isopentenyldiphosphate <-> DMAPP  (cytosol)
   Genes: 767462_._3_._peg_._984

5. Dimethylallyl-diphosphate:isopentenyl-diphosphate, EC 2.5.1.1
   Isopentenyldiphosphate + DMAPP -> PPi + H+ + Geranyldiphosphate  (cytosol)
   Genes: 767462_._3_._peg_._845

6. Geranyl-diphosphate:isopentenyl-diphosphate geranyltrans-transferase, EC 2.5.1.10
   Isopentenyldiphosphate + Geranyldiphosphate -> PPi + H+ + Farnesyldiphosphate  (cytosol)
   Genes: 767462_._3_._peg_._845 or 767462_._3_._peg_._845

7. Undecaprenyl diphosphate synthase, EC 2.5.1.31
   8 Isopentenyldiphosphate + Farnesyldiphosphate <-> 8 PPi + 8 H+ + Bactoprenyl diphosphate  (cytosol)
   Genes: 767462_._3_._peg_._901

8. (2E,6E)-farnesyl-diphosphate:isopentenyl-diphosphate farnesyltranstransferase (adding 3 isopentenyl units), EC 2.5.1.83
   3 Isopentenyldiphosphate + Farnesyldiphosphate -> 3 PPi + 3 H+ + all-trans-Hexaprenyl diphosphate  (cytosol)

9. (R)-Mevalonate:NAD+ oxidoreductase (CoA-acetylating), EC 1.1.1.88
   2 NAD + CoA + Mevalonic acid <-> 2 NADH + 2 H+ + HMG-CoA  (cytosol)
   Genes: 767462_._3_._peg_._1676

Genes: 767462_._3_._peg_._984, 767462_._3_._peg_._986, 767462_._3_._peg_._987, 767462_._3_._peg_._24, 767462_._3_._peg_._1676, 767462_._3_._peg_._845, 767462_._3_._peg_._985, 767462_._3_._peg_._901